L-ascorbate biosynthesis IV (animals, D-glucuronate pathway) in an organism or community that the file does not name
Subsystem of output (mishakula-group/BioEMMA_article), a genome-scale metabolic model of an organism or community that the file does not name. It holds 5 reactions.

- H2O + Gluconolactone → H+ + GLCN in the cytosol. D-Glucono-1,5-lactone lactonohydrolase (EC 3.1.1.17), no gene assigned.
- H2O + L-Arabinono-1,5-lactone → H+ + L-Arabinonate in the cytosol. L-Arabinono-1,5-lactone lactonohydrolase (EC 3.1.1.17), no gene assigned.
- H2O + L-Gulonolactone ⇌ H+ + Gulonate in the cytosol. L-Gulono-1,4-lactone lactonohydrolase (EC 3.1.1.17), no gene assigned.
- H2O + 2-Oxepanone → H+ + 6-Hydroxyhexanoate in the cytosol. epsilon-Caprolactone lactonohydrolase (EC 3.1.1.17), no gene assigned.
- H2O + Dehydroascorbate → 2,3-Dioxo-L-gulonate in the cytosol. L-Dehydroascorbate lactonohydrolase (EC 3.1.1.17), no gene assigned.